Pathway: Base excision repair - Ralstonia solanacearum UY031
KEGG pathway rsy03410
Organism: Ralstonia solanacearum UY031 (Prokaryotes > Bacteria > Betaproteobacteria > Ralstonia)
The steps and any description are KEGG's general ones. This genome's genes are matched to them by orthology.
Only part of this genome's gene assignments is listed here.
Class: Genetic Information Processing > Replication and repair

[Genes]
* xthA (RSUY_21160): exodeoxyribonuclease III [K01142; EC 3.1.11.2]
* exoA (RSUY_31060): exodeoxyribonuclease III [K01142; EC 3.1.11.2]
* tag (RSUY_38710): DNA-3-methyladenine glycosylase I [K01246; EC 3.2.2.20]
* alkA_1 (RSUY_08420): DNA-3-methyladenine glycosylase II [K01247; EC 3.2.2.21]
* alkA_2 (RSUY_15870): DNA-3-methyladenine glycosylase II [K01247; EC 3.2.2.21]
* ligA (RSUY_18350): DNA ligase (NAD+) [K01972; EC 6.5.1.2]
* polA (RSUY_12250): DNA polymerase I [K02335; EC 2.7.7.7]
* mutY (RSUY_28730): A/G-specific adenine glycosylase [K03575; EC 3.2.2.31]
* RSUY_05830: Uracil-DNA glycosylase [K03648; EC 3.2.2.27]
* recJ (RSUY_15320): single-stranded-DNA-specific exonuclease [K07462; EC 3.1.-.-]
* mutM (RSUY_28750): formamidopyrimidine-DNA glycosylase [K10563; EC 3.2.2.23, 4.2.99.18]
* alkA_4 (RSUY_25730): AraC family transcriptional regulator, regulatory protein of adaptative response / DNA-3-methyladenine glycosylase II [K13529; EC 3.2.2.21]
